# Microsomal triglyceride transfer protein large subunit (gene MTTP, UniProt P55157, HMDBP01619, locus 4q24) (part 15 of 35)

Organism: Homo sapiens

## Associated metabolites
TG(14:1(9Z)/20:4(5Z,8Z,11Z,14Z)/O-18:0) (PMID 7545943); TG(14:1(9Z)/22:2(13Z,16Z)/14:1(9Z)) (PMID 7545943); TG(14:1(9Z)/22:2(13Z,16Z)/16:1(9Z)) (PMID 7545943); TG(14:1(9Z)/22:2(13Z,16Z)/18:1(11Z)) (PMID 7545943); TG(14:1(9Z)/22:2(13Z,16Z)/18:1(9Z)) (PMID 7545943); TG(14:1(9Z)/22:2(13Z,16Z)/20:1(11Z)) (PMID 7545943); TG(14:1(9Z)/22:2(13Z,16Z)/20:3(5Z,8Z,11Z)) (PMID 7545943); TG(14:1(9Z)/22:2(13Z,16Z)/22:1(13Z)) (PMID 7545943); TG(14:1(9Z)/22:2(13Z,16Z)/24:1(15Z)) (PMID 7545943); TG(14:1(9Z)/22:2(13Z,16Z)/18:2(9Z,12Z)) (PMID 7545943); TG(14:1(9Z)/22:2(13Z,16Z)/18:3(6Z,9Z,12Z)) (PMID 7545943); TG(14:1(9Z)/22:2(13Z,16Z)/20:2n6) (PMID 7545943); TG(14:1(9Z)/22:2(13Z,16Z)/20:3n6) (PMID 7545943); TG(14:1(9Z)/22:2(13Z,16Z)/20:4(5Z,8Z,11Z,14Z)) (PMID 7545943); TG(14:1(9Z)/22:2(13Z,16Z)/22:2(13Z,16Z)) (PMID 7545943); TG(14:1(9Z)/22:2(13Z,16Z)/22:4(7Z,10Z,13Z,16Z)) (PMID 7545943); TG(14:1(9Z)/22:2(13Z,16Z)/22:5(4Z,7Z,10Z,13Z,16Z)) (PMID 7545943); TG(14:1(9Z)/22:2(13Z,16Z)/18:3(9Z,12Z,15Z)) (PMID 7545943); TG(14:1(9Z)/22:2(13Z,16Z)/18:4(6Z,9Z,12Z,15Z)) (PMID 7545943); TG(14:1(9Z)/22:2(13Z,16Z)/20:4(8Z,11Z,14Z,17Z)) (PMID 7545943); TG(14:1(9Z)/22:2(13Z,16Z)/20:5(5Z,8Z,11Z,14Z,17Z)) (PMID 7545943); TG(14:1(9Z)/22:2(13Z,16Z)/22:5(7Z,10Z,13Z,16Z,19Z)) (PMID 7545943); TG(14:1(9Z)/22:2(13Z,16Z)/22:6(4Z,7Z,10Z,13Z,16Z,19Z)) (PMID 7545943); TG(14:1(9Z)/22:2(13Z,16Z)/O-18:0) (PMID 7545943); TG(14:1(9Z)/22:4(7Z,10Z,13Z,16Z)/14:1(9Z)) (PMID 7545943); TG(14:1(9Z)/22:4(7Z,10Z,13Z,16Z)/16:1(9Z)) (PMID 7545943); TG(14:1(9Z)/22:4(7Z,10Z,13Z,16Z)/18:1(11Z)) (PMID 7545943); TG(14:1(9Z)/22:4(7Z,10Z,13Z,16Z)/18:1(9Z)) (PMID 7545943); TG(14:1(9Z)/22:4(7Z,10Z,13Z,16Z)/20:1(11Z)) (PMID 7545943); TG(14:1(9Z)/22:4(7Z,10Z,13Z,16Z)/20:3(5Z,8Z,11Z)) (PMID 7545943); TG(14:1(9Z)/22:4(7Z,10Z,13Z,16Z)/22:1(13Z)) (PMID 7545943); TG(14:1(9Z)/22:4(7Z,10Z,13Z,16Z)/24:1(15Z)) (PMID 7545943); TG(14:1(9Z)/22:4(7Z,10Z,13Z,16Z)/18:2(9Z,12Z)) (PMID 7545943); TG(14:1(9Z)/22:4(7Z,10Z,13Z,16Z)/18:3(6Z,9Z,12Z)) (PMID 7545943); TG(14:1(9Z)/22:4(7Z,10Z,13Z,16Z)/20:2n6) (PMID 7545943); TG(14:1(9Z)/22:4(7Z,10Z,13Z,16Z)/20:3n6) (PMID 7545943); TG(14:1(9Z)/22:4(7Z,10Z,13Z,16Z)/20:4(5Z,8Z,11Z,14Z)) (PMID 7545943); TG(14:1(9Z)/22:4(7Z,10Z,13Z,16Z)/22:2(13Z,16Z)) (PMID 7545943); TG(14:1(9Z)/22:4(7Z,10Z,13Z,16Z)/22:4(7Z,10Z,13Z,16Z)) (PMID 7545943); TG(14:1(9Z)/22:4(7Z,10Z,13Z,16Z)/22:5(4Z,7Z,10Z,13Z,16Z)) (PMID 7545943); TG(14:1(9Z)/22:4(7Z,10Z,13Z,16Z)/18:3(9Z,12Z,15Z)) (PMID 7545943); TG(14:1(9Z)/22:4(7Z,10Z,13Z,16Z)/18:4(6Z,9Z,12Z,15Z)) (PMID 7545943); TG(14:1(9Z)/22:4(7Z,10Z,13Z,16Z)/20:4(8Z,11Z,14Z,17Z)) (PMID 7545943); TG(14:1(9Z)/22:4(7Z,10Z,13Z,16Z)/20:5(5Z,8Z,11Z,14Z,17Z)) (PMID 7545943); TG(14:1(9Z)/22:4(7Z,10Z,13Z,16Z)/22:5(7Z,10Z,13Z,16Z,19Z)) (PMID 7545943); TG(14:1(9Z)/22:4(7Z,10Z,13Z,16Z)/22:6(4Z,7Z,10Z,13Z,16Z,19Z)) (PMID 7545943); TG(14:1(9Z)/22:4(7Z,10Z,13Z,16Z)/O-18:0) (PMID 7545943); TG(14:1(9Z)/22:5(4Z,7Z,10Z,13Z,16Z)/14:1(9Z)) (PMID 7545943); TG(14:1(9Z)/22:5(4Z,7Z,10Z,13Z,16Z)/16:1(9Z)) (PMID 7545943); TG(14:1(9Z)/22:5(4Z,7Z,10Z,13Z,16Z)/18:1(11Z)) (PMID 7545943); TG(14:1(9Z)/22:5(4Z,7Z,10Z,13Z,16Z)/18:1(9Z)) (PMID 7545943); TG(14:1(9Z)/22:5(4Z,7Z,10Z,13Z,16Z)/20:1(11Z)) (PMID 7545943); TG(14:1(9Z)/22:5(4Z,7Z,10Z,13Z,16Z)/20:3(5Z,8Z,11Z)) (PMID 7545943); TG(14:1(9Z)/22:5(4Z,7Z,10Z,13Z,16Z)/22:1(13Z)) (PMID 7545943); TG(14:1(9Z)/22:5(4Z,7Z,10Z,13Z,16Z)/24:1(15Z)) (PMID 7545943); TG(14:1(9Z)/22:5(4Z,7Z,10Z,13Z,16Z)/18:2(9Z,12Z)) (PMID 7545943); TG(14:1(9Z)/22:5(4Z,7Z,10Z,13Z,16Z)/18:3(6Z,9Z,12Z)) (PMID 7545943); TG(14:1(9Z)/22:5(4Z,7Z,10Z,13Z,16Z)/20:2n6) (PMID 7545943); TG(14:1(9Z)/22:5(4Z,7Z,10Z,13Z,16Z)/20:3n6) (PMID 7545943); TG(14:1(9Z)/22:5(4Z,7Z,10Z,13Z,16Z)/20:4(5Z,8Z,11Z,14Z)) (PMID 7545943); TG(14:1(9Z)/22:5(4Z,7Z,10Z,13Z,16Z)/22:2(13Z,16Z)) (PMID 7545943); TG(14:1(9Z)/22:5(4Z,7Z,10Z,13Z,16Z)/22:4(7Z,10Z,13Z,16Z)) (PMID 7545943); TG(14:1(9Z)/22:5(4Z,7Z,10Z,13Z,16Z)/22:5(4Z,7Z,10Z,13Z,16Z)) (PMID 7545943); TG(14:1(9Z)/22:5(4Z,7Z,10Z,13Z,16Z)/18:3(9Z,12Z,15Z)) (PMID 7545943); TG(14:1(9Z)/22:5(4Z,7Z,10Z,13Z,16Z)/18:4(6Z,9Z,12Z,15Z)) (PMID 7545943); TG(14:1(9Z)/22:5(4Z,7Z,10Z,13Z,16Z)/20:4(8Z,11Z,14Z,17Z)) (PMID 7545943); TG(14:1(9Z)/22:5(4Z,7Z,10Z,13Z,16Z)/20:5(5Z,8Z,11Z,14Z,17Z)) (PMID 7545943); TG(14:1(9Z)/22:5(4Z,7Z,10Z,13Z,16Z)/22:5(7Z,10Z,13Z,16Z,19Z)) (PMID 7545943); TG(14:1(9Z)/22:5(4Z,7Z,10Z,13Z,16Z)/22:6(4Z,7Z,10Z,13Z,16Z,19Z)) (PMID 7545943); TG(14:1(9Z)/22:5(4Z,7Z,10Z,13Z,16Z)/O-18:0) (PMID 7545943); TG(14:1(9Z)/18:3(9Z,12Z,15Z)/14:1(9Z)) (PMID 7545943); TG(14:1(9Z)/18:3(9Z,12Z,15Z)/16:1(9Z)) (PMID 7545943); TG(14:1(9Z)/18:3(9Z,12Z,15Z)/18:1(11Z)) (PMID 7545943); TG(14:1(9Z)/18:3(9Z,12Z,15Z)/18:1(9Z)) (PMID 7545943); TG(14:1(9Z)/18:3(9Z,12Z,15Z)/20:1(11Z)) (PMID 7545943); TG(14:1(9Z)/18:3(9Z,12Z,15Z)/20:3(5Z,8Z,11Z)) (PMID 7545943); TG(14:1(9Z)/18:3(9Z,12Z,15Z)/22:1(13Z)) (PMID 7545943); TG(14:1(9Z)/18:3(9Z,12Z,15Z)/24:1(15Z)) (PMID 7545943); TG(14:1(9Z)/18:3(9Z,12Z,15Z)/18:2(9Z,12Z)) (PMID 7545943); TG(14:1(9Z)/18:3(9Z,12Z,15Z)/18:3(6Z,9Z,12Z)) (PMID 7545943); TG(14:1(9Z)/18:3(9Z,12Z,15Z)/20:2n6) (PMID 7545943); TG(14:1(9Z)/18:3(9Z,12Z,15Z)/20:3n6) (PMID 7545943); TG(14:1(9Z)/18:3(9Z,12Z,15Z)/20:4(5Z,8Z,11Z,14Z)) (PMID 7545943); TG(14:1(9Z)/18:3(9Z,12Z,15Z)/22:2(13Z,16Z)) (PMID 7545943); TG(14:1(9Z)/18:3(9Z,12Z,15Z)/22:4(7Z,10Z,13Z,16Z)) (PMID 7545943); TG(14:1(9Z)/18:3(9Z,12Z,15Z)/22:5(4Z,7Z,10Z,13Z,16Z)) (PMID 7545943); TG(14:1(9Z)/18:3(9Z,12Z,15Z)/18:3(9Z,12Z,15Z)) (PMID 7545943); TG(14:1(9Z)/18:3(9Z,12Z,15Z)/18:4(6Z,9Z,12Z,15Z)) (PMID 7545943); TG(14:1(9Z)/18:3(9Z,12Z,15Z)/20:4(8Z,11Z,14Z,17Z)) (PMID 7545943); TG(14:1(9Z)/18:3(9Z,12Z,15Z)/20:5(5Z,8Z,11Z,14Z,17Z)) (PMID 7545943); TG(14:1(9Z)/18:3(9Z,12Z,15Z)/22:5(7Z,10Z,13Z,16Z,19Z)) (PMID 7545943); TG(14:1(9Z)/18:3(9Z,12Z,15Z)/22:6(4Z,7Z,10Z,13Z,16Z,19Z)) (PMID 7545943); TG(14:1(9Z)/18:3(9Z,12Z,15Z)/O-18:0) (PMID 7545943); TG(14:1(9Z)/18:4(6Z,9Z,12Z,15Z)/14:1(9Z)) (PMID 7545943); TG(14:1(9Z)/18:4(6Z,9Z,12Z,15Z)/16:1(9Z)) (PMID 7545943); TG(14:1(9Z)/18:4(6Z,9Z,12Z,15Z)/18:1(11Z)) (PMID 7545943); TG(14:1(9Z)/18:4(6Z,9Z,12Z,15Z)/18:1(9Z)) (PMID 7545943); TG(14:1(9Z)/18:4(6Z,9Z,12Z,15Z)/20:1(11Z)) (PMID 7545943); TG(14:1(9Z)/18:4(6Z,9Z,12Z,15Z)/20:3(5Z,8Z,11Z)) (PMID 7545943); TG(14:1(9Z)/18:4(6Z,9Z,12Z,15Z)/22:1(13Z)) (PMID 7545943); TG(14:1(9Z)/18:4(6Z,9Z,12Z,15Z)/24:1(15Z)) (PMID 7545943); TG(14:1(9Z)/18:4(6Z,9Z,12Z,15Z)/18:2(9Z,12Z)) (PMID 7545943); TG(14:1(9Z)/18:4(6Z,9Z,12Z,15Z)/18:3(6Z,9Z,12Z)) (PMID 7545943); TG(14:1(9Z)/18:4(6Z,9Z,12Z,15Z)/20:2n6) (PMID 7545943); TG(14:1(9Z)/18:4(6Z,9Z,12Z,15Z)/20:3n6) (PMID 7545943); TG(14:1(9Z)/18:4(6Z,9Z,12Z,15Z)/20:4(5Z,8Z,11Z,14Z)) (PMID 7545943); TG(14:1(9Z)/18:4(6Z,9Z,12Z,15Z)/22:2(13Z,16Z)) (PMID 7545943); TG(14:1(9Z)/18:4(6Z,9Z,12Z,15Z)/22:4(7Z,10Z,13Z,16Z)) (PMID 7545943); TG(14:1(9Z)/18:4(6Z,9Z,12Z,15Z)/22:5(4Z,7Z,10Z,13Z,16Z)) (PMID 7545943); TG(14:1(9Z)/18:4(6Z,9Z,12Z,15Z)/18:3(9Z,12Z,15Z)) (PMID 7545943); TG(14:1(9Z)/18:4(6Z,9Z,12Z,15Z)/18:4(6Z,9Z,12Z,15Z)) (PMID 7545943); TG(14:1(9Z)/18:4(6Z,9Z,12Z,15Z)/20:4(8Z,11Z,14Z,17Z)) (PMID 7545943); TG(14:1(9Z)/18:4(6Z,9Z,12Z,15Z)/20:5(5Z,8Z,11Z,14Z,17Z)) (PMID 7545943); TG(14:1(9Z)/18:4(6Z,9Z,12Z,15Z)/22:5(7Z,10Z,13Z,16Z,19Z)) (PMID 7545943); TG(14:1(9Z)/18:4(6Z,9Z,12Z,15Z)/22:6(4Z,7Z,10Z,13Z,16Z,19Z)) (PMID 7545943); TG(14:1(9Z)/18:4(6Z,9Z,12Z,15Z)/O-18:0) (PMID 7545943); TG(14:1(9Z)/20:4(8Z,11Z,14Z,17Z)/14:1(9Z)) (PMID 7545943); TG(14:1(9Z)/20:4(8Z,11Z,14Z,17Z)/16:1(9Z)) (PMID 7545943); TG(14:1(9Z)/20:4(8Z,11Z,14Z,17Z)/18:1(11Z)) (PMID 7545943); TG(14:1(9Z)/20:4(8Z,11Z,14Z,17Z)/18:1(9Z)) (PMID 7545943); TG(14:1(9Z)/20:4(8Z,11Z,14Z,17Z)/20:1(11Z)) (PMID 7545943); TG(14:1(9Z)/20:4(8Z,11Z,14Z,17Z)/20:3(5Z,8Z,11Z)) (PMID 7545943); TG(14:1(9Z)/20:4(8Z,11Z,14Z,17Z)/22:1(13Z)) (PMID 7545943); TG(14:1(9Z)/20:4(8Z,11Z,14Z,17Z)/24:1(15Z)) (PMID 7545943); TG(14:1(9Z)/20:4(8Z,11Z,14Z,17Z)/18:2(9Z,12Z)) (PMID 7545943); TG(14:1(9Z)/20:4(8Z,11Z,14Z,17Z)/18:3(6Z,9Z,12Z)) (PMID 7545943); TG(14:1(9Z)/20:4(8Z,11Z,14Z,17Z)/20:2n6) (PMID 7545943); TG(14:1(9Z)/20:4(8Z,11Z,14Z,17Z)/20:3n6) (PMID 7545943); TG(14:1(9Z)/20:4(8Z,11Z,14Z,17Z)/20:4(5Z,8Z,11Z,14Z)) (PMID 7545943); TG(14:1(9Z)/20:4(8Z,11Z,14Z,17Z)/22:2(13Z,16Z)) (PMID 7545943); TG(14:1(9Z)/20:4(8Z,11Z,14Z,17Z)/22:4(7Z,10Z,13Z,16Z)) (PMID 7545943); TG(14:1(9Z)/20:4(8Z,11Z,14Z,17Z)/22:5(4Z,7Z,10Z,13Z,16Z)) (PMID 7545943); TG(14:1(9Z)/20:4(8Z,11Z,14Z,17Z)/18:3(9Z,12Z,15Z)) (PMID 7545943); TG(14:1(9Z)/20:4(8Z,11Z,14Z,17Z)/18:4(6Z,9Z,12Z,15Z)) (PMID 7545943); TG(14:1(9Z)/20:4(8Z,11Z,14Z,17Z)/20:4(8Z,11Z,14Z,17Z)) (PMID 7545943); TG(14:1(9Z)/20:4(8Z,11Z,14Z,17Z)/20:5(5Z,8Z,11Z,14Z,17Z)) (PMID 7545943); TG(14:1(9Z)/20:4(8Z,11Z,14Z,17Z)/22:5(7Z,10Z,13Z,16Z,19Z)) (PMID 7545943); TG(14:1(9Z)/20:4(8Z,11Z,14Z,17Z)/22:6(4Z,7Z,10Z,13Z,16Z,19Z)) (PMID 7545943); TG(14:1(9Z)/20:4(8Z,11Z,14Z,17Z)/O-18:0) (PMID 7545943); TG(14:1(9Z)/20:5(5Z,8Z,11Z,14Z,17Z)/14:1(9Z)) (PMID 7545943); TG(14:1(9Z)/20:5(5Z,8Z,11Z,14Z,17Z)/16:1(9Z)) (PMID 7545943); TG(14:1(9Z)/20:5(5Z,8Z,11Z,14Z,17Z)/18:1(11Z)) (PMID 7545943); TG(14:1(9Z)/20:5(5Z,8Z,11Z,14Z,17Z)/18:1(9Z)) (PMID 7545943); TG(14:1(9Z)/20:5(5Z,8Z,11Z,14Z,17Z)/20:1(11Z)) (PMID 7545943); TG(14:1(9Z)/20:5(5Z,8Z,11Z,14Z,17Z)/20:3(5Z,8Z,11Z)) (PMID 7545943); TG(14:1(9Z)/20:5(5Z,8Z,11Z,14Z,17Z)/22:1(13Z)) (PMID 7545943); TG(14:1(9Z)/20:5(5Z,8Z,11Z,14Z,17Z)/24:1(15Z)) (PMID 7545943); TG(14:1(9Z)/20:5(5Z,8Z,11Z,14Z,17Z)/18:2(9Z,12Z)) (PMID 7545943); TG(14:1(9Z)/20:5(5Z,8Z,11Z,14Z,17Z)/18:3(6Z,9Z,12Z)) (PMID 7545943); TG(14:1(9Z)/20:5(5Z,8Z,11Z,14Z,17Z)/20:2n6) (PMID 7545943); TG(14:1(9Z)/20:5(5Z,8Z,11Z,14Z,17Z)/20:3n6) (PMID 7545943); TG(14:1(9Z)/20:5(5Z,8Z,11Z,14Z,17Z)/20:4(5Z,8Z,11Z,14Z)) (PMID 7545943); TG(14:1(9Z)/20:5(5Z,8Z,11Z,14Z,17Z)/22:2(13Z,16Z)) (PMID 7545943); TG(14:1(9Z)/20:5(5Z,8Z,11Z,14Z,17Z)/22:4(7Z,10Z,13Z,16Z)) (PMID 7545943); TG(14:1(9Z)/20:5(5Z,8Z,11Z,14Z,17Z)/22:5(4Z,7Z,10Z,13Z,16Z)) (PMID 7545943); TG(14:1(9Z)/20:5(5Z,8Z,11Z,14Z,17Z)/18:3(9Z,12Z,15Z)) (PMID 7545943); TG(14:1(9Z)/20:5(5Z,8Z,11Z,14Z,17Z)/18:4(6Z,9Z,12Z,15Z)) (PMID 7545943); TG(14:1(9Z)/20:5(5Z,8Z,11Z,14Z,17Z)/20:4(8Z,11Z,14Z,17Z)) (PMID 7545943); TG(14:1(9Z)/20:5(5Z,8Z,11Z,14Z,17Z)/20:5(5Z,8Z,11Z,14Z,17Z)) (PMID 7545943); TG(14:1(9Z)/20:5(5Z,8Z,11Z,14Z,17Z)/22:5(7Z,10Z,13Z,16Z,19Z)) (PMID 7545943); TG(14:1(9Z)/20:5(5Z,8Z,11Z,14Z,17Z)/22:6(4Z,7Z,10Z,13Z,16Z,19Z)) (PMID 7545943); TG(14:1(9Z)/20:5(5Z,8Z,11Z,14Z,17Z)/O-18:0) (PMID 7545943); TG(14:1(9Z)/22:5(7Z,10Z,13Z,16Z,19Z)/14:1(9Z)) (PMID 7545943); TG(14:1(9Z)/22:5(7Z,10Z,13Z,16Z,19Z)/16:1(9Z)) (PMID 7545943); TG(14:1(9Z)/22:5(7Z,10Z,13Z,16Z,19Z)/18:1(11Z)) (PMID 7545943); TG(14:1(9Z)/22:5(7Z,10Z,13Z,16Z,19Z)/18:1(9Z)) (PMID 7545943); TG(14:1(9Z)/22:5(7Z,10Z,13Z,16Z,19Z)/20:1(11Z)) (PMID 7545943); TG(14:1(9Z)/22:5(7Z,10Z,13Z,16Z,19Z)/20:3(5Z,8Z,11Z)) (PMID 7545943); TG(14:1(9Z)/22:5(7Z,10Z,13Z,16Z,19Z)/22:1(13Z)) (PMID 7545943); TG(14:1(9Z)/22:5(7Z,10Z,13Z,16Z,19Z)/24:1(15Z)) (PMID 7545943); TG(14:1(9Z)/22:5(7Z,10Z,13Z,16Z,19Z)/18:2(9Z,12Z)) (PMID 7545943); TG(14:1(9Z)/22:5(7Z,10Z,13Z,16Z,19Z)/18:3(6Z,9Z,12Z)) (PMID 7545943); TG(14:1(9Z)/22:5(7Z,10Z,13Z,16Z,19Z)/20:2n6) (PMID 7545943); TG(14:1(9Z)/22:5(7Z,10Z,13Z,16Z,19Z)/20:3n6) (PMID 7545943); TG(14:1(9Z)/22:5(7Z,10Z,13Z,16Z,19Z)/20:4(5Z,8Z,11Z,14Z)) (PMID 7545943); TG(14:1(9Z)/22:5(7Z,10Z,13Z,16Z,19Z)/22:2(13Z,16Z)) (PMID 7545943); TG(14:1(9Z)/22:5(7Z,10Z,13Z,16Z,19Z)/22:4(7Z,10Z,13Z,16Z)) (PMID 7545943); TG(14:1(9Z)/22:5(7Z,10Z,13Z,16Z,19Z)/22:5(4Z,7Z,10Z,13Z,16Z)) (PMID 7545943); TG(14:1(9Z)/22:5(7Z,10Z,13Z,16Z,19Z)/18:3(9Z,12Z,15Z)) (PMID 7545943); TG(14:1(9Z)/22:5(7Z,10Z,13Z,16Z,19Z)/18:4(6Z,9Z,12Z,15Z)) (PMID 7545943); TG(14:1(9Z)/22:5(7Z,10Z,13Z,16Z,19Z)/20:4(8Z,11Z,14Z,17Z)) (PMID 7545943); TG(14:1(9Z)/22:5(7Z,10Z,13Z,16Z,19Z)/20:5(5Z,8Z,11Z,14Z,17Z)) (PMID 7545943); TG(14:1(9Z)/22:5(7Z,10Z,13Z,16Z,19Z)/22:5(7Z,10Z,13Z,16Z,19Z)) (PMID 7545943); TG(14:1(9Z)/22:5(7Z,10Z,13Z,16Z,19Z)/22:6(4Z,7Z,10Z,13Z,16Z,19Z)) (PMID 7545943); TG(14:1(9Z)/22:5(7Z,10Z,13Z,16Z,19Z)/O-18:0) (PMID 7545943); TG(14:1(9Z)/22:6(4Z,7Z,10Z,13Z,16Z,19Z)/14:1(9Z)) (PMID 7545943); TG(14:1(9Z)/22:6(4Z,7Z,10Z,13Z,16Z,19Z)/16:1(9Z)) (PMID 7545943); TG(14:1(9Z)/22:6(4Z,7Z,10Z,13Z,16Z,19Z)/18:1(11Z)) (PMID 7545943); TG(14:1(9Z)/22:6(4Z,7Z,10Z,13Z,16Z,19Z)/18:1(9Z)) (PMID 7545943); TG(14:1(9Z)/22:6(4Z,7Z,10Z,13Z,16Z,19Z)/20:1(11Z)) (PMID 7545943); TG(14:1(9Z)/22:6(4Z,7Z,10Z,13Z,16Z,19Z)/20:3(5Z,8Z,11Z)) (PMID 7545943); TG(14:1(9Z)/22:6(4Z,7Z,10Z,13Z,16Z,19Z)/22:1(13Z)) (PMID 7545943); TG(14:1(9Z)/22:6(4Z,7Z,10Z,13Z,16Z,19Z)/24:1(15Z)) (PMID 7545943); TG(14:1(9Z)/22:6(4Z,7Z,10Z,13Z,16Z,19Z)/18:2(9Z,12Z)) (PMID 7545943); TG(14:1(9Z)/22:6(4Z,7Z,10Z,13Z,16Z,19Z)/18:3(6Z,9Z,12Z)) (PMID 7545943); TG(14:1(9Z)/22:6(4Z,7Z,10Z,13Z,16Z,19Z)/20:2n6) (PMID 7545943); TG(14:1(9Z)/22:6(4Z,7Z,10Z,13Z,16Z,19Z)/20:3n6) (PMID 7545943); TG(14:1(9Z)/22:6(4Z,7Z,10Z,13Z,16Z,19Z)/20:4(5Z,8Z,11Z,14Z)) (PMID 7545943); TG(14:1(9Z)/22:6(4Z,7Z,10Z,13Z,16Z,19Z)/22:2(13Z,16Z)) (PMID 7545943); TG(14:1(9Z)/22:6(4Z,7Z,10Z,13Z,16Z,19Z)/22:4(7Z,10Z,13Z,16Z)) (PMID 7545943); TG(14:1(9Z)/22:6(4Z,7Z,10Z,13Z,16Z,19Z)/22:5(4Z,7Z,10Z,13Z,16Z)) (PMID 7545943); TG(14:1(9Z)/22:6(4Z,7Z,10Z,13Z,16Z,19Z)/18:3(9Z,12Z,15Z)) (PMID 7545943); TG(14:1(9Z)/22:6(4Z,7Z,10Z,13Z,16Z,19Z)/18:4(6Z,9Z,12Z,15Z)) (PMID 7545943); TG(14:1(9Z)/22:6(4Z,7Z,10Z,13Z,16Z,19Z)/20:4(8Z,11Z,14Z,17Z)) (PMID 7545943); TG(14:1(9Z)/22:6(4Z,7Z,10Z,13Z,16Z,19Z)/20:5(5Z,8Z,11Z,14Z,17Z)) (PMID 7545943); TG(14:1(9Z)/22:6(4Z,7Z,10Z,13Z,16Z,19Z)/22:5(7Z,10Z,13Z,16Z,19Z)) (PMID 7545943); TG(14:1(9Z)/22:6(4Z,7Z,10Z,13Z,16Z,19Z)/22:6(4Z,7Z,10Z,13Z,16Z,19Z)) (PMID 7545943); TG(14:1(9Z)/22:6(4Z,7Z,10Z,13Z,16Z,19Z)/O-18:0) (PMID 7545943); TG(14:1(9Z)/O-18:0/14:1(9Z)) (PMID 7545943); TG(14:1(9Z)/O-18:0/16:1(9Z)) (PMID 7545943); TG(14:1(9Z)/O-18:0/18:1(11Z)) (PMID 7545943); TG(14:1(9Z)/O-18:0/18:1(9Z)) (PMID 7545943); TG(14:1(9Z)/O-18:0/20:1(11Z)) (PMID 7545943); TG(14:1(9Z)/O-18:0/20:3(5Z,8Z,11Z)) (PMID 7545943); TG(14:1(9Z)/O-18:0/22:1(13Z)) (PMID 7545943); TG(14:1(9Z)/O-18:0/24:1(15Z)) (PMID 7545943); TG(14:1(9Z)/O-18:0/18:2(9Z,12Z)) (PMID 7545943); TG(14:1(9Z)/O-18:0/18:3(6Z,9Z,12Z)) (PMID 7545943); TG(14:1(9Z)/O-18:0/20:2n6) (PMID 7545943); TG(14:1(9Z)/O-18:0/20:3n6) (PMID 7545943); TG(14:1(9Z)/O-18:0/20:4(5Z,8Z,11Z,14Z)) (PMID 7545943); TG(14:1(9Z)/O-18:0/22:2(13Z,16Z)) (PMID 7545943); TG(14:1(9Z)/O-18:0/22:4(7Z,10Z,13Z,16Z)) (PMID 7545943); TG(14:1(9Z)/O-18:0/22:5(4Z,7Z,10Z,13Z,16Z)) (PMID 7545943); TG(14:1(9Z)/O-18:0/18:3(9Z,12Z,15Z)) (PMID 7545943); TG(14:1(9Z)/O-18:0/18:4(6Z,9Z,12Z,15Z)) (PMID 7545943); TG(14:1(9Z)/O-18:0/20:4(8Z,11Z,14Z,17Z)) (PMID 7545943); TG(14:1(9Z)/O-18:0/20:5(5Z,8Z,11Z,14Z,17Z)) (PMID 7545943); TG(14:1(9Z)/O-18:0/22:5(7Z,10Z,13Z,16Z,19Z)) (PMID 7545943); TG(14:1(9Z)/O-18:0/22:6(4Z,7Z,10Z,13Z,16Z,19Z)) (PMID 7545943); TG(16:1(9Z)/14:0/20:1(11Z)) (PMID 7545943); TG(16:1(9Z)/14:0/20:3(5Z,8Z,11Z)) (PMID 7545943); TG(16:1(9Z)/14:0/22:1(13Z)) (PMID 7545943); TG(16:1(9Z)/14:0/24:1(15Z)) (PMID 7545943); TG(16:1(9Z)/14:0/18:3(6Z,9Z,12Z)) (PMID 7545943); TG(16:1(9Z)/14:0/20:2n6) (PMID 7545943); TG(16:1(9Z)/14:0/20:3n6) (PMID 7545943); TG(16:1(9Z)/14:0/20:4(5Z,8Z,11Z,14Z)) (PMID 7545943); TG(16:1(9Z)/14:0/22:2(13Z,16Z)) (PMID 7545943); TG(16:1(9Z)/14:0/22:4(7Z,10Z,13Z,16Z)) (PMID 7545943); TG(16:1(9Z)/14:0/22:5(4Z,7Z,10Z,13Z,16Z)) (PMID 7545943); TG(16:1(9Z)/14:0/18:3(9Z,12Z,15Z)) (PMID 7545943); TG(16:1(9Z)/14:0/18:4(6Z,9Z,12Z,15Z)) (PMID 7545943); TG(16:1(9Z)/14:0/20:4(8Z,11Z,14Z,17Z)) (PMID 7545943); TG(16:1(9Z)/14:0/20:5(5Z,8Z,11Z,14Z,17Z)) (PMID 7545943); TG(16:1(9Z)/14:0/22:5(7Z,10Z,13Z,16Z,19Z)) (PMID 7545943); TG(16:1(9Z)/14:0/22:6(4Z,7Z,10Z,13Z,16Z,19Z)) (PMID 7545943); TG(16:1(9Z)/14:0/O-18:0) (PMID 7545943); TG(16:1(9Z)/15:0/16:1(9Z)) (PMID 7545943); TG(16:1(9Z)/15:0/18:1(11Z)) (PMID 7545943); TG(16:1(9Z)/15:0/18:1(9Z)) (PMID 7545943); TG(16:1(9Z)/15:0/20:1(11Z)) (PMID 7545943); TG(16:1(9Z)/15:0/20:3(5Z,8Z,11Z)) (PMID 7545943); TG(16:1(9Z)/15:0/22:1(13Z)) (PMID 7545943); TG(16:1(9Z)/15:0/24:1(15Z)) (PMID 7545943); TG(16:1(9Z)/15:0/18:2(9Z,12Z)) (PMID 7545943); TG(16:1(9Z)/15:0/18:3(6Z,9Z,12Z)) (PMID 7545943); TG(16:1(9Z)/15:0/20:2n6) (PMID 7545943); TG(16:1(9Z)/15:0/20:3n6) (PMID 7545943); TG(16:1(9Z)/15:0/20:4(5Z,8Z,11Z,14Z)) (PMID 7545943); TG(16:1(9Z)/15:0/22:2(13Z,16Z)) (PMID 7545943); TG(16:1(9Z)/15:0/22:4(7Z,10Z,13Z,16Z)) (PMID 7545943); TG(16:1(9Z)/15:0/22:5(4Z,7Z,10Z,13Z,16Z)) (PMID 7545943); TG(16:1(9Z)/15:0/18:3(9Z,12Z,15Z)) (PMID 7545943); TG(16:1(9Z)/15:0/18:4(6Z,9Z,12Z,15Z)) (PMID 7545943); TG(16:1(9Z)/15:0/20:4(8Z,11Z,14Z,17Z)) (PMID 7545943); TG(16:1(9Z)/15:0/20:5(5Z,8Z,11Z,14Z,17Z)) (PMID 7545943); TG(16:1(9Z)/15:0/22:5(7Z,10Z,13Z,16Z,19Z)) (PMID 7545943); TG(16:1(9Z)/15:0/22:6(4Z,7Z,10Z,13Z,16Z,19Z)) (PMID 7545943); TG(16:1(9Z)/15:0/O-18:0) (PMID 7545943); TG(16:1(9Z)/16:0/16:1(9Z)) (PMID 7545943); TG(16:1(9Z)/16:0/18:1(9Z)) (PMID 7545943); TG(16:1(9Z)/16:0/20:1(11Z)) (PMID 7545943); TG(16:1(9Z)/16:0/20:3(5Z,8Z,11Z)) (PMID 7545943); TG(16:1(9Z)/16:0/22:1(13Z)) (PMID 7545943); TG(16:1(9Z)/16:0/24:1(15Z)) (PMID 7545943); TG(16:1(9Z)/16:0/18:2(9Z,12Z)) (PMID 7545943); TG(16:1(9Z)/16:0/18:3(6Z,9Z,12Z)) (PMID 7545943); TG(16:1(9Z)/16:0/20:2n6) (PMID 7545943); TG(16:1(9Z)/16:0/20:3n6) (PMID 7545943); TG(16:1(9Z)/16:0/20:4(5Z,8Z,11Z,14Z)) (PMID 7545943); TG(16:1(9Z)/16:0/22:2(13Z,16Z)) (PMID 7545943); TG(16:1(9Z)/16:0/22:4(7Z,10Z,13Z,16Z)) (PMID 7545943); TG(16:1(9Z)/16:0/22:5(4Z,7Z,10Z,13Z,16Z)) (PMID 7545943); TG(16:1(9Z)/16:0/18:4(6Z,9Z,12Z,15Z)) (PMID 7545943); TG(16:1(9Z)/16:0/20:4(8Z,11Z,14Z,17Z)) (PMID 7545943); TG(16:1(9Z)/16:0/20:5(5Z,8Z,11Z,14Z,17Z)) (PMID 7545943); TG(16:1(9Z)/16:0/22:5(7Z,10Z,13Z,16Z,19Z)) (PMID 7545943); TG(16:1(9Z)/16:0/22:6(4Z,7Z,10Z,13Z,16Z,19Z)) (PMID 7545943); TG(16:1(9Z)/16:0/O-18:0) (PMID 7545943); TG(16:1(9Z)/18:0/16:1(9Z)) (PMID 7545943); TG(16:1(9Z)/18:0/20:3(5Z,8Z,11Z)) (PMID 7545943); TG(16:1(9Z)/18:0/22:1(13Z)) (PMID 7545943); TG(16:1(9Z)/18:0/24:1(15Z)) (PMID 7545943); TG(16:1(9Z)/18:0/18:3(6Z,9Z,12Z)) (PMID 7545943); TG(16:1(9Z)/18:0/20:2n6) (PMID 7545943); TG(16:1(9Z)/18:0/20:3n6) (PMID 7545943); TG(16:1(9Z)/18:0/22:2(13Z,16Z)) (PMID 7545943); TG(16:1(9Z)/18:0/22:4(7Z,10Z,13Z,16Z)) (PMID 7545943); TG(16:1(9Z)/18:0/22:5(4Z,7Z,10Z,13Z,16Z)) (PMID 7545943); TG(16:1(9Z)/18:0/18:3(9Z,12Z,15Z)) (PMID 7545943); TG(16:1(9Z)/18:0/18:4(6Z,9Z,12Z,15Z)) (PMID 7545943); TG(16:1(9Z)/18:0/20:4(8Z,11Z,14Z,17Z)) (PMID 7545943); TG(16:1(9Z)/18:0/20:5(5Z,8Z,11Z,14Z,17Z)) (PMID 7545943); TG(16:1(9Z)/18:0/22:5(7Z,10Z,13Z,16Z,19Z)) (PMID 7545943); TG(16:1(9Z)/18:0/22:6(4Z,7Z,10Z,13Z,16Z,19Z)) (PMID 7545943); TG(16:1(9Z)/18:0/O-18:0) (PMID 7545943); TG(16:1(9Z)/20:0/16:1(9Z)) (PMID 7545943); TG(16:1(9Z)/20:0/18:1(11Z)) (PMID 7545943); TG(16:1(9Z)/20:0/18:1(9Z)) (PMID 7545943); TG(16:1(9Z)/20:0/20:3(5Z,8Z,11Z)) (PMID 7545943); TG(16:1(9Z)/20:0/22:1(13Z)) (PMID 7545943); TG(16:1(9Z)/20:0/24:1(15Z)) (PMID 7545943); TG(16:1(9Z)/20:0/18:2(9Z,12Z)) (PMID 7545943); TG(16:1(9Z)/20:0/18:3(6Z,9Z,12Z)) (PMID 7545943); TG(16:1(9Z)/20:0/20:2n6) (PMID 7545943); TG(16:1(9Z)/20:0/20:3n6) (PMID 7545943); TG(16:1(9Z)/20:0/22:2(13Z,16Z)) (PMID 7545943); TG(16:1(9Z)/20:0/22:4(7Z,10Z,13Z,16Z)) (PMID 7545943); TG(16:1(9Z)/20:0/22:5(4Z,7Z,10Z,13Z,16Z)) (PMID 7545943); TG(16:1(9Z)/20:0/18:3(9Z,12Z,15Z)) (PMID 7545943); TG(16:1(9Z)/20:0/18:4(6Z,9Z,12Z,15Z)) (PMID 7545943); TG(16:1(9Z)/20:0/20:4(8Z,11Z,14Z,17Z)) (PMID 7545943); TG(16:1(9Z)/20:0/20:5(5Z,8Z,11Z,14Z,17Z)) (PMID 7545943); TG(16:1(9Z)/20:0/22:5(7Z,10Z,13Z,16Z,19Z)) (PMID 7545943); TG(16:1(9Z)/20:0/22:6(4Z,7Z,10Z,13Z,16Z,19Z)) (PMID 7545943); TG(16:1(9Z)/20:0/O-18:0) (PMID 7545943); TG(16:1(9Z)/22:0/16:1(9Z)) (PMID 7545943); TG(16:1(9Z)/22:0/18:1(11Z)) (PMID 7545943); TG(16:1(9Z)/22:0/18:1(9Z)) (PMID 7545943); TG(16:1(9Z)/22:0/20:1(11Z)) (PMID 7545943); TG(16:1(9Z)/22:0/20:3(5Z,8Z,11Z)) (PMID 7545943); TG(16:1(9Z)/22:0/22:1(13Z)) (PMID 7545943); TG(16:1(9Z)/22:0/24:1(15Z)) (PMID 7545943); TG(16:1(9Z)/22:0/18:2(9Z,12Z)) (PMID 7545943); TG(16:1(9Z)/22:0/18:3(6Z,9Z,12Z)) (PMID 7545943); TG(16:1(9Z)/22:0/20:2n6) (PMID 7545943); TG(16:1(9Z)/22:0/20:3n6) (PMID 7545943); TG(16:1(9Z)/22:0/20:4(5Z,8Z,11Z,14Z)) (PMID 7545943); TG(16:1(9Z)/22:0/22:2(13Z,16Z)) (PMID 7545943); TG(16:1(9Z)/22:0/22:4(7Z,10Z,13Z,16Z)) (PMID 7545943); TG(16:1(9Z)/22:0/22:5(4Z,7Z,10Z,13Z,16Z)) (PMID 7545943); TG(16:1(9Z)/22:0/18:3(9Z,12Z,15Z)) (PMID 7545943); TG(16:1(9Z)/22:0/18:4(6Z,9Z,12Z,15Z)) (PMID 7545943); TG(16:1(9Z)/22:0/20:4(8Z,11Z,14Z,17Z)) (PMID 7545943); TG(16:1(9Z)/22:0/20:5(5Z,8Z,11Z,14Z,17Z)) (PMID 7545943); TG(16:1(9Z)/22:0/22:5(7Z,10Z,13Z,16Z,19Z)) (PMID 7545943); TG(16:1(9Z)/22:0/22:6(4Z,7Z,10Z,13Z,16Z,19Z)) (PMID 7545943); TG(16:1(9Z)/22:0/O-18:0) (PMID 7545943); TG(16:1(9Z)/24:0/16:1(9Z)) (PMID 7545943); TG(16:1(9Z)/24:0/18:1(11Z)) (PMID 7545943); TG(16:1(9Z)/24:0/18:1(9Z)) (PMID 7545943); TG(16:1(9Z)/24:0/20:1(11Z)) (PMID 7545943); TG(16:1(9Z)/24:0/20:3(5Z,8Z,11Z)) (PMID 7545943); TG(16:1(9Z)/24:0/22:1(13Z)) (PMID 7545943); TG(16:1(9Z)/24:0/24:1(15Z)) (PMID 7545943); TG(16:1(9Z)/24:0/18:2(9Z,12Z)) (PMID 7545943); TG(16:1(9Z)/24:0/18:3(6Z,9Z,12Z)) (PMID 7545943); TG(16:1(9Z)/24:0/20:2n6) (PMID 7545943); TG(16:1(9Z)/24:0/20:3n6) (PMID 7545943); TG(16:1(9Z)/24:0/20:4(5Z,8Z,11Z,14Z)) (PMID 7545943); TG(16:1(9Z)/24:0/22:2(13Z,16Z)) (PMID 7545943); TG(16:1(9Z)/24:0/22:4(7Z,10Z,13Z,16Z)) (PMID 7545943); TG(16:1(9Z)/24:0/22:5(4Z,7Z,10Z,13Z,16Z)) (PMID 7545943); TG(16:1(9Z)/24:0/18:3(9Z,12Z,15Z)) (PMID 7545943); TG(16:1(9Z)/24:0/18:4(6Z,9Z,12Z,15Z)) (PMID 7545943); TG(16:1(9Z)/24:0/20:4(8Z,11Z,14Z,17Z)) (PMID 7545943); TG(16:1(9Z)/24:0/20:5(5Z,8Z,11Z,14Z,17Z)) (PMID 7545943); TG(16:1(9Z)/24:0/22:5(7Z,10Z,13Z,16Z,19Z)) (PMID 7545943); TG(16:1(9Z)/24:0/22:6(4Z,7Z,10Z,13Z,16Z,19Z)) (PMID 7545943); TG(16:1(9Z)/24:0/O-18:0) (PMID 7545943); TG(16:1(9Z)/14:1(9Z)/16:1(9Z)) (PMID 7545943); TG(16:1(9Z)/14:1(9Z)/18:1(11Z)) (PMID 7545943); TG(16:1(9Z)/14:1(9Z)/18:1(9Z)) (PMID 7545943); TG(16:1(9Z)/14:1(9Z)/20:1(11Z)) (PMID 7545943); TG(16:1(9Z)/14:1(9Z)/20:3(5Z,8Z,11Z)) (PMID 7545943); TG(16:1(9Z)/14:1(9Z)/22:1(13Z)) (PMID 7545943); TG(16:1(9Z)/14:1(9Z)/24:1(15Z)) (PMID 7545943); TG(16:1(9Z)/14:1(9Z)/18:2(9Z,12Z)) (PMID 7545943); TG(16:1(9Z)/14:1(9Z)/18:3(6Z,9Z,12Z)) (PMID 7545943); TG(16:1(9Z)/14:1(9Z)/20:2n6) (PMID 7545943); TG(16:1(9Z)/14:1(9Z)/20:3n6) (PMID 7545943); TG(16:1(9Z)/14:1(9Z)/20:4(5Z,8Z,11Z,14Z)) (PMID 7545943); TG(16:1(9Z)/14:1(9Z)/22:2(13Z,16Z)) (PMID 7545943); TG(16:1(9Z)/14:1(9Z)/22:4(7Z,10Z,13Z,16Z)) (PMID 7545943); TG(16:1(9Z)/14:1(9Z)/22:5(4Z,7Z,10Z,13Z,16Z)) (PMID 7545943); TG(16:1(9Z)/14:1(9Z)/18:3(9Z,12Z,15Z)) (PMID 7545943); TG(16:1(9Z)/14:1(9Z)/18:4(6Z,9Z,12Z,15Z)) (PMID 7545943); TG(16:1(9Z)/14:1(9Z)/20:4(8Z,11Z,14Z,17Z)) (PMID 7545943); TG(16:1(9Z)/14:1(9Z)/20:5(5Z,8Z,11Z,14Z,17Z)) (PMID 7545943); TG(16:1(9Z)/14:1(9Z)/22:5(7Z,10Z,13Z,16Z,19Z)) (PMID 7545943); TG(16:1(9Z)/14:1(9Z)/22:6(4Z,7Z,10Z,13Z,16Z,19Z)) (PMID 7545943); TG(16:1(9Z)/14:1(9Z)/O-18:0) (PMID 7545943); TG(16:1(9Z)/16:1(9Z)/18:1(11Z)) (PMID 7545943); TG(16:1(9Z)/16:1(9Z)/20:3(5Z,8Z,11Z)) (PMID 7545943); TG(16:1(9Z)/16:1(9Z)/22:1(13Z)) (PMID 7545943); TG(16:1(9Z)/16:1(9Z)/24:1(15Z)) (PMID 7545943); TG(16:1(9Z)/16:1(9Z)/18:3(6Z,9Z,12Z)) (PMID 7545943); TG(16:1(9Z)/16:1(9Z)/20:2n6) (PMID 7545943); TG(16:1(9Z)/16:1(9Z)/20:3n6) (PMID 7545943)